AGORA2 Blautia nov ERR1022435: Tryptophan metabolism
Organism: Blautia nov ERR1022435
8 reactions and 7 genes.

reaction | equation | compartment | EC | gene rule | PMID
anthranilate synthase | chorismate + L-glutamine -> anthranilate + L-glutamate + H+ + Pyruvate | cytosol | 4.1.3.27 | ERR1022435.contigs.RAST.CDS.360 and ERR1022435.contigs.RAST.CDS.359 | -
anthranilate phosphoribosyltransferase | anthranilate + 5-Phospho-alpha-D-ribose 1-diphosphate -> Diphosphate + N-(5-Phospho-D-ribosyl)anthranilate | cytosol | 2.4.2.18 | ERR1022435.contigs.RAST.CDS.361 | -
phosphoribosylanthranilate isomerase | N-(5-Phospho-D-ribosyl)anthranilate <-> 1-(2-Carboxyphenylamino)-1-deoxy-D-ribulose 5-phosphate | cytosol | 5.3.1.24 | ERR1022435.contigs.RAST.CDS.363 | -
indole-3-glycerol-phosphate synthase | 1-(2-Carboxyphenylamino)-1-deoxy-D-ribulose 5-phosphate + H+ -> C-(3-Indolyl)-glycerol 3-phosphate + CO2 + H2O | cytosol | 4.1.1.48 | ERR1022435.contigs.RAST.CDS.362 | -
tryptophan synthase (indoleglycerol phosphate) | C-(3-Indolyl)-glycerol 3-phosphate + L-serine -> Glyceraldehyde 3-phosphate + H2O + L-tryptophan | cytosol | 4.2.1.20 | ERR1022435.contigs.RAST.CDS.364 and ERR1022435.contigs.RAST.CDS.365 | -
(1S,2R)-1-C-(indol-3-yl)glycerol 3-phosphate | C-(3-Indolyl)-glycerol 3-phosphate <-> Glyceraldehyde 3-phosphate + Indole | cytosol | 4.2.1.20 | ERR1022435.contigs.RAST.CDS.365 and ERR1022435.contigs.RAST.CDS.364 | -
tryptophan synthase (indole) | Indole + L-serine -> H2O + L-tryptophan | cytosol | 4.2.1.122, 4.2.1.20 | ERR1022435.contigs.RAST.CDS.365 and ERR1022435.contigs.RAST.CDS.364 | -
anthranilate synthase 2 | chorismate + Ammonium -> anthranilate + H2O + H+ + Pyruvate | cytosol | 4.1.3.27 | ERR1022435.contigs.RAST.CDS.360 and ERR1022435.contigs.RAST.CDS.359 | -